SRR9274694.asm1 (Gibbons-Lab/2021_microbiome_course_data): Nucleotides
Organism: an organism or community that the file does not name
8 reactions and 7 genes.
The model file names no subsystems; reactions are grouped by the subsystem or pathway that their identifiers have in BiGG, VMH, KEGG or MetaCyc, so a group may be only a fragment of its pathway.

1. Adenylate kinase (d form)
   DAMP + DATP <-> 2 DADP  (cytosol)
   Genes: k141_589_7
   MetaNetX MNXR95454

2. ADPglucose diphosphatase, EC 3.6.1.13, 3.6.1.21, 3.6.1.9
   ADPglucose + H2O -> AMP + D-Glucose 1-phosphate + 2 H+  (cytosol)
   KEGG R00951; MetaNetX MNXR95478

3. 3'-Phospho-5'-adenylyl sulfate 3'-phosphohydrolase, EC 3.1.3.7
   H2O + 3'-Phosphoadenylyl sulfate -> Adenosine 5'-phosphosulfate + Phosphate  (cytosol)
   Genes: k141_2813_24
   KEGG R00508; MetaNetX MNXR96322

4. Adenylate kinase
   CMP + CTP <-> 2 CDP  (cytosol)
   Genes: k141_589_7
   MetaNetX MNXR96876

5. Adenylate kinase
   CTP + DCMP <-> CDP + DCDP  (cytosol)
   Genes: k141_589_7
   MetaNetX MNXR97054

6. Nucleoside-diphosphatase (dUDP), EC 3.6.1.23
   DUDP + H2O -> DUMP + H+ + Phosphate  (cytosol)
   Genes: k141_2452_26
   MetaNetX MNXR101932

7. Nucleoside-diphosphate kinase (ATP dIDP), EC 2.7.4.6
   ATP + DIDP; 2'-deoxyinosine-5'-diphosphate(3-) <-> ADP + DITP(4-)  (cytosol)
   Genes: k141_1444_227 or k141_589_7
   Rhea 30939, 30940; KEGG R03530; MetaNetX MNXR101934

8. Sulfate adenylyltransferase, EC 2.7.7.4
   ATP + H+ + Sulfate -> Adenosine 5'-phosphosulfate + Diphosphate  (cytosol)
   Genes: k141_2813_22 or (k141_2813_20 and k141_2813_21)
   Rhea 18133, 18134; KEGG R00529; MetaNetX MNXR104240